# Pyrimidine metabolism - Listeria monocytogenes serotype 7 SLCC2482
KEGG pathway lmz00240
Organism: Listeria monocytogenes serotype 7 SLCC2482 (Prokaryotes > Bacteria > Bacilli > Listeria)
Derived from the reference map by orthology, which does not show that the pathway is active here.
Class: Metabolism > Nucleotide metabolism

Pyrimidine deoxyribonucleotide biosynthesis, UDP => dTTP (module M00938, complete in this genome):
1. UDP => dUDP. dUDP + Thioredoxin disulfide + H2O <=> Thioredoxin + UDP (R02018, EC 1.17.4.1). Catalysed by ribonucleoside-diphosphate reductase alpha chain: nrdA (LMOSLCC2482_2219); ribonucleoside-diphosphate reductase beta chain: nrdB (LMOSLCC2482_2218).
2. dUDP <=> dUTP. ATP + dUDP <=> ADP + dUTP (R02331, EC 2.7.4.6). Catalysed by nucleoside-diphosphate kinase: ndk (LMOSLCC2482_1990).
3. dUTP => dUMP. dUTP + H2O <=> dUMP + Diphosphate (R02100, EC 3.6.1.23). Catalysed by dUTP diphosphatase: LMOSLCC2482_1755.
4. dUMP => dTMP. dUMP + 5,10-Methylenetetrahydrofolate <=> Dihydrofolate + dTMP (R02101, EC 2.1.1.45). Catalysed by thymidylate synthase: thyA (LMOSLCC2482_1936).
5. dTMP => dTDP. ATP + dTMP <=> ADP + dTDP (R02094, EC 2.7.4.9). Catalysed by dTMP kinase: tmk (LMOSLCC2482_2711).
6. dTDP <=> dTTP. ATP + dTDP <=> ADP + dTTP (R02093, EC 2.7.4.6). Catalysed by nucleoside-diphosphate kinase: ndk.

Pyrimidine ribonucleotide biosynthesis, UMP => UDP/UTP,CDP/CTP (module M00052, complete in this genome):
1. UMP <=> UDP. ATP + UMP <=> ADP + UDP (R00158, EC 2.7.4.22). Catalysed by uridylate kinase: pyrH (LMOSLCC2482_1364).
2. UDP <=> UTP. ATP + UDP <=> ADP + UTP (R00156, EC 2.7.4.6). Catalysed by nucleoside-diphosphate kinase: ndk.
3. UTP => CTP. ATP + UTP + Ammonia <=> ADP + Orthophosphate + CTP (R00571, EC 6.3.4.2). Catalysed by CTP synthase: pyrG (LMOSLCC2482_2564). Alternatively: ATP + UTP + L-Glutamine + H2O <=> ADP + Orthophosphate + CTP + L-Glutamate (R00573, EC 6.3.4.2). Catalysed by CTP synthase: pyrG.
4. CTP <=> CDP. ATP + CDP <=> ADP + CTP (R00570, EC 2.7.4.6). Catalysed by nucleoside-diphosphate kinase: ndk.

Deoxyribonucleotide biosynthesis, ADP/GDP/CDP/UDP => dATP/dGTP/dCTP/dUTP (module M00053, complete in this genome):
1. ADP => dADP. dADP + Thioredoxin disulfide + H2O <=> Thioredoxin + ADP (R02017, EC 1.17.4.1). Catalysed by ribonucleoside-diphosphate reductase alpha chain: nrdA; ribonucleoside-diphosphate reductase beta chain: nrdB.
2. dADP => dATP. ATP + dADP <=> ADP + dATP (R01137, EC 2.7.4.6). Catalysed by nucleoside-diphosphate kinase: ndk.
3. New starting compound: GDP => dGDP. dGDP + Thioredoxin disulfide + H2O <=> GDP + Thioredoxin (R02019, EC 1.17.4.1). Catalysed by ribonucleoside-diphosphate reductase alpha chain: nrdA; ribonucleoside-diphosphate reductase beta chain: nrdB.
4. dGDP => dGTP. ATP + dGDP <=> ADP + dGTP (R01857, EC 2.7.4.6). Catalysed by nucleoside-diphosphate kinase: ndk.
5. New starting compound: CDP => dCDP. dCDP + Thioredoxin disulfide + H2O <=> Thioredoxin + CDP (R02024, EC 1.17.4.1). Catalysed by ribonucleoside-diphosphate reductase alpha chain: nrdA; ribonucleoside-diphosphate reductase beta chain: nrdB.
6. dCDP <=> dCTP. ATP + dCDP <=> ADP + dCTP (R02326, EC 2.7.4.6). Catalysed by nucleoside-diphosphate kinase: ndk.
7. New starting compound: UDP => dUDP. Reaction R02018 (nrdA, nrdB), as in step 1 of module M00938.
8. dUDP <=> dUTP. Reaction R02331 (ndk), as in step 2 of module M00938.

De novo pyrimidine biosynthesis, glutamine (+ PRPP) => UMP (module M00051, partly present):
1. L-Glutamine => Carbamoyl phosphate. 2 ATP + L-Glutamine + HCO3- + H2O <=> 2 ADP + Orthophosphate + L-Glutamate + Carbamoyl phosphate (R00575, EC 6.3.5.5). Catalysed by carbamoyl-phosphate synthase large subunit: carB (LMOSLCC2482_1897); carbamoyl-phosphate synthase small subunit: carA (LMOSLCC2482_1898).
2. Carbamoyl phosphate => N-Carbamoyl-L-aspartate. Carbamoyl phosphate + L-Aspartate <=> Orthophosphate + N-Carbamoyl-L-aspartate (R01397, EC 2.1.3.2). Catalysed by aspartate carbamoyltransferase catalytic subunit: pyrB (LMOSLCC2482_1900).
3. N-Carbamoyl-L-aspartate <=> (S)-Dihydroorotate. (S)-Dihydroorotate + H2O <=> N-Carbamoyl-L-aspartate (R01993, EC 3.5.2.3). Catalysed by dihydroorotase: pyrC (LMOSLCC2482_1899).
4. (S)-Dihydroorotate <=> Orotate. (S)-Dihydroorotate + NAD+ <=> Orotate + H+ + NADH (R01869, EC 1.3.1.14). Catalysed by dihydroorotate dehydrogenase electron transfer subunit: pyrDII (LMOSLCC2482_1896); dihydroorotate dehydrogenase (NAD+) catalytic subunit: pyrD (LMOSLCC2482_1895).
5. Orotate + 5-Phospho-alpha-D-ribose 1-diphosphate <=> Orotidine 5'-phosphate. Orotidine 5'-phosphate + Diphosphate <=> Orotate + 5-Phospho-alpha-D-ribose 1-diphosphate (R01870, EC 2.4.2.10). Catalysed by orotate phosphoribosyltransferase: pyrE (LMOSLCC2482_1893).
6. Orotidine 5'-phosphate => UMP. Orotidine 5'-phosphate <=> UMP + CO2 (R00965, EC 4.1.1.23). Catalysed by orotidine-5'-phosphate decarboxylase: pyrF (LMOSLCC2482_1894).

Further reactions:
  Uracil => UMP. UMP + Diphosphate <=> Uracil + 5-Phospho-alpha-D-ribose 1-diphosphate (R00966, EC 2.4.2.9). Catalysed by uracil phosphoribosyltransferase: upp (LMOSLCC2482_2542); pyrimidine operon attenuation protein / uracil phosphoribosyltransferase: pyrR (LMOSLCC2482_1902).
  UMP => Uridine. UMP + H2O <=> Uridine + Orthophosphate (R00963, EC 3.1.3.5). Catalysed by 5'-nucleotidase: LMOSLCC2482_0143.
  Uridine => UMP. ATP + Uridine <=> ADP + UMP (R00964, EC 2.7.1.48). Catalysed by uridine kinase: udk (LMOSLCC2482_1552).
  Uracil <=> Pseudouridine 5'-phosphate. Uracil + D-Ribose 5-phosphate <=> Pseudouridine 5'-phosphate + H2O (R01055, EC 4.2.1.70). Catalysed by pseudouridylate synthase: LMOSLCC2482_2342.
  Uridine => UMP. UTP + Uridine <=> UDP + UMP (R00967). Catalysed by uridine kinase: udk.
  Uridine => UMP. GTP + Uridine <=> GDP + UMP (R00968, EC 2.7.1.48). Catalysed by uridine kinase: udk.
  Uridine => UMP. ITP + Uridine <=> IDP + UMP (R00970). Catalysed by uridine kinase: udk.
  Uridine <=> Uracil. Uridine + Orthophosphate <=> Uracil + alpha-D-Ribose 1-phosphate (R01876, EC 2.4.2.2). Catalysed by pyrimidine-nucleoside phosphorylase: pyn (LMOSLCC2482_2049).
  Uridine => UMP. dGTP + Uridine <=> dGDP + UMP (R01880). Catalysed by uridine kinase: udk.
  Uridine => UMP. dTTP + Uridine <=> dTDP + UMP (R02097). Catalysed by uridine kinase: udk.
  Uridine => UMP. dCTP + Uridine <=> dCDP + UMP (R02327). Catalysed by uridine kinase: udk.
  Uridine => UMP. dUTP + Uridine <=> dUDP + UMP (R02332). Catalysed by uridine kinase: udk.
  dUMP => dUDP. ATP + dUMP <=> ADP + dUDP (R02098, EC 2.7.4.9). Catalysed by dTMP kinase: tmk.
  dUMP => Deoxyuridine. dUMP + H2O <=> Deoxyuridine + Orthophosphate (R02102, EC 3.1.3.5). Catalysed by 5'-nucleotidase: LMOSLCC2482_0143.
  Deoxyuridine => dUMP. ATP + Deoxyuridine <=> ADP + dUMP (R02099, EC 2.7.1.21). Catalysed by thymidine kinase: tdk (LMOSLCC2482_2548).
  Deoxyuridine <=> Uracil. Deoxyuridine + Orthophosphate <=> Uracil + 2-Deoxy-D-ribose 1-phosphate (R02484, EC 2.4.2.2). Catalysed by pyrimidine-nucleoside phosphorylase: pyn.
  dTMP => Thymidine. dTMP + H2O <=> Thymidine + Orthophosphate (R01569, EC 3.1.3.5). Catalysed by 5'-nucleotidase: LMOSLCC2482_0143.
  Thymidine => dTMP. ATP + Thymidine <=> ADP + dTMP (R01567, EC 2.7.1.21). Catalysed by thymidine kinase: tdk.
  Thymidine <=> Thymine + 2-Deoxy-D-ribose 1-phosphate. Thymidine + Orthophosphate <=> Thymine + 2-Deoxy-D-ribose 1-phosphate (R01570, EC 2.4.2.2). Catalysed by pyrimidine-nucleoside phosphorylase: pyn.
  UTP => dUTP. UTP + Formate <=> dUTP + CO2 + H2O (R11635, EC 1.1.98.6). Catalysed by ribonucleoside-triphosphate reductase (formate): nrdD (LMOSLCC2482_0286).
  Cytosine <=> Cytidine. Cytidine + Orthophosphate <=> Cytosine + alpha-D-Ribose 1-phosphate (R02296, EC 2.4.2.2). Catalysed by pyrimidine-nucleoside phosphorylase: pyn.
  Cytidine => CMP. ATP + Cytidine <=> ADP + CMP (R00513, EC 2.7.1.48). Catalysed by uridine kinase: udk.
  CMP => Cytidine. CMP + H2O <=> Cytidine + Orthophosphate (R00511, EC 3.1.3.5). Catalysed by 5'-nucleotidase: LMOSLCC2482_0143.
  Cytidine => CMP. UTP + Cytidine <=> UDP + CMP (R00516). Catalysed by uridine kinase: udk.
  CMP <=> CDP. ATP + CMP <=> ADP + CDP (R00512, EC 2.7.4.25). Catalysed by CMP/dCMP kinase: cmk (LMOSLCC2482_2000).
  dCMP => dUMP. dCMP + H2O <=> dUMP + Ammonia (R01663, EC 3.5.4.12). Catalysed by dCMP deaminase: comEB (LMOSLCC2482_1538).
  dCMP => Deoxycytidine. dCMP + H2O <=> Deoxycytidine + Orthophosphate (R01664, EC 3.1.3.5). Catalysed by 5'-nucleotidase: LMOSLCC2482_0143.
  dCMP <=> dCDP. ATP + dCMP <=> ADP + dCDP (R01665, EC 2.7.4.25). Catalysed by CMP/dCMP kinase: cmk.
  2'-Deoxy-5-hydroxymethylcytidine-5'-diphosphate => 2'-Deoxy-5-hydroxymethylcytidine-5'-triphosphate. 2'-Deoxy-5-hydroxymethylcytidine-5'-diphosphate + ATP <=> 2'-Deoxy-5-hydroxymethylcytidine-5'-triphosphate + ADP (R00139, EC 2.7.4.6). Catalysed by nucleoside-diphosphate kinase: ndk.
  Deoxycytidine => Deoxyuridine. Deoxycytidine + H2O <=> Deoxyuridine + Ammonia (R02485, EC 3.5.4.5). Catalysed by cytidine deaminase: cdd (LMOSLCC2482_1518).
  Cytidine => CMP. GTP + Cytidine <=> GDP + CMP (R00517, EC 2.7.1.48). Catalysed by uridine kinase: udk.
  Cytidine => CMP. dATP + Cytidine <=> dADP + CMP (R01548). Catalysed by uridine kinase: udk.
  Cytidine => Uridine. Cytidine + H2O <=> Uridine + Ammonia (R01878, EC 3.5.4.5). Catalysed by cytidine deaminase: cdd.
  Cytidine => CMP. dGTP + Cytidine <=> dGDP + CMP (R02091). Catalysed by uridine kinase: udk.
  Cytidine => CMP. dCTP + Cytidine <=> dCDP + CMP (R02371). Catalysed by uridine kinase: udk.
  Cytidine => CMP. dUTP + Cytidine <=> dUDP + CMP (R02372). Catalysed by uridine kinase: udk.
  CTP => dCTP. CTP + Formate <=> dCTP + CO2 + H2O (R11636, EC 1.1.98.6). Catalysed by ribonucleoside-triphosphate reductase (formate): nrdD.
  2',3'-Cyclic UMP => 3'-UMP. 2',3'-Cyclic UMP + H2O <=> 3'-UMP (R03538, EC 3.1.4.16). Catalysed by 2',3'-cyclic-nucleotide 2'-phosphodiesterase: LMOSLCC2482_1455.
  2',3'-Cyclic CMP => 3'-CMP. 2',3'-Cyclic CMP + H2O <=> 3'-CMP (R03929, EC 3.1.4.16). Catalysed by 2',3'-cyclic-nucleotide 2'-phosphodiesterase: LMOSLCC2482_1455.

Modules complete in this genome:
  Pyrimidine ribonucleotide biosynthesis, UMP => UDP/UTP,CDP/CTP (M00052)
  Deoxyribonucleotide biosynthesis, ADP/GDP/CDP/UDP => dATP/dGTP/dCTP/dUTP (M00053)
  Pyrimidine deoxyribonucleotide biosynthesis, UDP => dTTP (M00938)
